One subsystem of universe_grampos (cdanielmachado/carveme), a genome-scale metabolic model of an organism or community that the file does not name: 32 reactions.
The model file names no subsystems; reactions are grouped by the subsystem or pathway that their identifiers have in BiGG, VMH, KEGG or MetaCyc, so a group may be only a fragment of its pathway.

reaction | equation | compartment | EC | gene rule | PMID
MNXR6103 | Chsterol c + O2 → Cholest-4-en-3-one + Hydrogen peroxide | cytosol | - | - | -
MNXR19061 | Cholest-4-en-3-one + NADH + O2 → H+ + H2O + 26-Hydroxycholest-4-en-3-one + NAD+ | cytosol | - | - | -
CYP2 | 26-Hydroxycholest-4-en-3-one + NAD+ → H+ + NADH + 26-Oxocholest-4-en-3-one | cytosol | - | - | -
CYP3 | H+ + NADH + O2 + 26-Oxocholest-4-en-3-one → 26-Carboxycholest-4-en-3-one + H2O + NAD+ | cytosol | - | - | -
MNXR86378 | ATP + 26-Carboxycholest-4-en-3-one + CoA + 3 H+ → ADP + CoA-cholest-4-en-3-one C8 side chain + Phosphate | cytosol | - | - | -
MNXR87732 | CoA-cholest-4-en-3-one C8 side chain + FAD → CoA-24-ene-cholest-4-en-3-one C8 side chain + FADH2 | cytosol | - | - | -
ECHA191 | CoA-24-ene-cholest-4-en-3-one C8 side chain + H2O ⇌ CoA-24-hydroxy-cholest-4-en-3-one C8 side chain | cytosol | - | - | -
FADB2 | CoA-24-hydroxy-cholest-4-en-3-one C8 side chain + NAD+ → H+ + NADH + CoA-24-one-cholest-4-en-3-one C8 side chain | cytosol | - | - | -
MNXR76950 | CoA + CoA-24-one-cholest-4-en-3-one C8 side chain → CoA-cholest-4-en-3-one C5 side chain + Propanoyl-CoA | cytosol | - | - | -
MNXR87732 | CoA-cholest-4-en-3-one C5 side chain + FAD → CoA-22-ene-cholest-4-en-3-one C5 side chain + FADH2 | cytosol | - | - | -
ECHA192 | CoA-22-ene-cholest-4-en-3-one C5 side chain + H2O ⇌ CoA-22-hydroxy-cholest-4-en-3-one C5 side chain | cytosol | - | - | -
FADB3 | CoA-22-hydroxy-cholest-4-en-3-one C5 side chain + NAD+ → H+ + NADH + CoA-22-one-cholest-4-en-3-one C5 side chain | cytosol | - | - | -
MNXR22325 | CoA + CoA-22-one-cholest-4-en-3-one C5 side chain → Acetyl-CoA + CoA-cholest-4-en-3-one C3 side chain | cytosol | - | - | -
MNXR87738 | CoA-cholest-4-en-3-one C3 side chain + FAD → CoA-20-ene-cholest-4-en-3-one C5 side chain + FADH2 | cytosol | - | - | -
ECHA193 | CoA-20-ene-cholest-4-en-3-one C5 side chain + H2O ⇌ CoA-20-hydroxy-cholest-4-en-3-one C5 side chain | cytosol | - | - | -
MNXR76960 | CoA-20-hydroxy-cholest-4-en-3-one C5 side chain → Androst-4-ene-3,17-dione + 4 H+ + Propanoyl-CoA | cytosol | - | - | -
MNXR85993 | Androst-4-ene-3,17-dione + NAD+ → Androsta-1,4-diene-3,17-dione + H+ + NADH | cytosol | - | - | -
R09860 | Androsta-1,4-diene-3,17-dione + H+ + NADH + O2 → 9alpha-Hydroxyandrosta-1,4-diene-3,17-dione + H2O + NAD+ | cytosol | - | - | -
MNXR19078 | 9alpha-Hydroxyandrosta-1,4-diene-3,17-dione → Secophenol | cytosol | - | - | -
MNXR75761 | Secophenol + Reduced FMN + O2 → 3,4-Dihydroxy-9,10-secoandrosta-1,3,5(10)-triene-9,17-dione + FMN C17H19N4O9P + H2O | cytosol | - | - | -
R04597 | 3,4-Dihydroxy-9,10-secoandrosta-1,3,5(10)-triene-9,17-dione + O2 → 9,10-disecoandrosta-1(10),2-dien-4-oate | cytosol | - | - | -
MNXR76953 | 9,10-disecoandrosta-1(10),2-dien-4-oate + H2O → (2Z,4Z)-2-Hydroxyhexa-2,4-dienoic acid + 3-[(3aS,4S,7aS)-7a-Methyl-1,5-dioxo-octahydro-1H-inden-4-yl]propanoic acid | cytosol | - | - | -
R09960 | H2O + (2Z,4Z)-2-Hydroxyhexa-2,4-dienoic acid → 4-Hydroxy-2-oxohexanoic acid + H+ | cytosol | - | - | -
MNXR22341 | ATP + CoA + 3 H+ + 3-[(3aS,4S,7aS)-7a-Methyl-1,5-dioxo-octahydro-1H-inden-4-yl]propanoic acid → AMP + 3-[(3aS,4S,7aS)-7a-Methyl-1,5-dioxo-octahydro-1H-inden-4-yl]propanoyl-CoA; + Diphosphate | cytosol | - | - | -
HIPB | H+ + 3-[(3aS,4S,7aS)-7a-Methyl-1,5-dioxo-octahydro-1H-inden-4-yl]propanoyl-CoA; + NADH → 5-hydroxy-3-[(3aS,4S,5R,7aS)-7a-methyl-1,5-dioxo-octahydro-1H-inden-4-yl]propanoyl-CoA + NAD+ | cytosol | - | - | -
MNXR87739 | 5-hydroxy-3-[(3aS,4S,5R,7aS)-7a-methyl-1,5-dioxo-octahydro-1H-inden-4-yl]propanoyl-CoA + FAD + H+ → FADH2 + (2E)-3-[(3aS,4S,5R,7aS)-5-hydroxy-7a-methyl-1-oxo-octahydro-1H-inden-4-yl]prop-2-enoyl-CoA | cytosol | - | - | -
MNXR84970 | H2O + (2E)-3-[(3aS,4S,5R,7aS)-5-hydroxy-7a-methyl-1-oxo-octahydro-1H-inden-4-yl]prop-2-enoyl-CoA → 3-[(3aS,4S,5R,7aS)-5-hydroxy-7a-methyl-1-oxo-octahydro-1H-inden-4-yl]-3-hydroxypropanoyl-CoA | cytosol | - | - | -
MNXR22345 | 3-[(3aS,4S,5R,7aS)-5-hydroxy-7a-methyl-1-oxo-octahydro-1H-inden-4-yl]-3-hydroxypropanoyl-CoA + NAD+ → H+ + 3-[(3aS,4S,5R,7aS)-5-hydroxy-7a-methyl-1-oxo-octahydro-1H-inden-4-yl]-3-oxopropanoyl-CoA + NADH | cytosol | - | - | -
HIAA | H2O + 3-[(3aS,4S,5R,7aS)-5-hydroxy-7a-methyl-1-oxo-octahydro-1H-inden-4-yl]-3-oxopropanoyl-CoA → Acetyl-CoA + 3-[(3aS,4S,5R,7aS)-5-hydroxy-7a-methyl-1-oxo-octahydro-1H-indene-4-carboxylate | cytosol | - | - | -
HIPA | H+ + 3-[(3aS,4S,7aS)-7a-Methyl-1,5-dioxo-octahydro-1H-inden-4-yl]propanoic acid + NADH → 3-[(3aS,4S,7aS)-7a-Methyl-1-hydroxy-5-oxo-octahydro-1H-inden-4-yl]propanoic acid + NAD+ | cytosol | - | - | -
IPDAB | 3-[(3aS,4S,7aS)-7a-Methyl-1-hydroxy-5-oxo-octahydro-1H-inden-4-yl]propanoic acid + ATP + CoA + 3 H+ → 5-hydroxy-3-[(3aS,4S,5R,7aS)-7a-methyl-1,5-dioxo-octahydro-1H-inden-4-yl]propanoyl-CoA + AMP + Diphosphate | cytosol | - | - | -
MNXR19104 | Chsterol c + NAD+ → Cholest-4-en-3-one + H+ + NADH | cytosol | - | - | -

Subsystem: Cholesterol degradation